Nicotinate and nicotinamide metabolism in Homo sapiens
Subsystem of blankName (saracardoso/Metabolic_Models), a genome-scale metabolic model of Homo sapiens. It holds 32 reactions and 48 genes.

1. MAR00712, EC 1.1.1.42
   isocitrate + NADP+ -> AKG + CO2 + NADPH  (peroxisome)
   Genes: IDH1 or IDH2
   Evidence: PMID 15173171, 10521434

2. MAR03992, EC 1.6.2.2
   2 ferricytochrome B5 + NADH -> 2 ferrocytochrome B5 + H+ + NAD+  (cytosol)
   Genes: CYB5R4 or CYB5R3 or CYB5R1 or CYB5R2 or CYB5R5
   Evidence: PMID 2500149, 6841358, 7294831, 8143727 Closed in the default model.

3. MAR04228, EC 1.13.11.6
   3-hydroxyanthranilate + O2 -> 2-amino-3-carboxymuconate semialdehyde + H+  (cytosol)
   Genes: HAAO
   Evidence: PMID 12007609

4. MAR04263, EC 3.6.1.22
   H2O + NAD+ -> AMP + 2 H+ + nicotinamide D-ribonucleotide  (cytosol)
   Genes: NUDT12 Closed in the default model.

5. MAR04259, EC 3.5.1.42
   H2O + nicotinamide D-ribonucleotide -> H+ + NH3 + nicotinate ribonucleotide  (cytosol)
   Evidence: PMID 7021549 Closed in the default model.

6. MAR04252, EC 3.1.3.5
   H2O + nicotinate ribonucleotide -> nicotinate D-ribonucleoside + Pi  (cytosol)
   Genes: ACP3 or NT5C2 or NT5C1A or NT5C3A or NT5C or NT5E or NT5C3B or RBAK or NT5C1B or NT5M or NT5C1B-RDH14
   Evidence: PMID 11690631, 17405878, 6284244, 7999131

7. MAR04253
   ATP + nicotinate D-ribonucleoside -> ADP + H+ + nicotinate ribonucleotide  (cytosol)
   Genes: NMRK2 or NMRK1

8. MAR04254, EC 2.4.2.11
   H+ + nicotinate + PRPP <-> nicotinate ribonucleotide + PPi  (cytosol)
   Genes: NAPRT
   Evidence: PMID 17604275

9. MAR04257, EC 2.7.7.1, 2.7.7.18
   ATP + H+ + nicotinate ribonucleotide <-> deamido-NAD + PPi  (cytosol)
   Genes: NMNAT2 or NMNAT3 or NMNAT1

10. MAR04255, EC 3.6.1.22, 3.6.1.9
   deamido-NAD + H2O -> AMP + 2 H+ + nicotinate ribonucleotide  (cytosol)
   Genes: NUDT12 or ENPP3 or ENPP1
   Evidence: PMID 11579996, 11946484 Closed in the default model.

11. MAR04260, EC 6.3.5.1
   ATP + deamido-NAD + glutamine + H2O -> AMP + glutamate + H+ + NAD+ + PPi  (cytosol)
   Genes: NADSYN1
   Evidence: PMID 11947665, 12547821, 2107886

12. MAR04261, EC 6.3.5.1
   ATP + deamido-NAD + NH3 -> AMP + NAD+ + PPi  (cytosol)
   Genes: NADSYN1

13. MAR04662, EC 2.4.2.1
   nicotinate D-ribonucleoside + Pi -> H+ + nicotinate + ribose-1-phosphate  (cytosol)
   Genes: PNP
   Evidence: PMID 2301, 37803

14. MAR08791, EC 2.4.2.1
   H+ + nicotinamide + ribose-1-phosphate <-> nicotinamide ribonucleoside + Pi  (cytosol)
   Genes: PNP

15. MAR04265, EC 2.7.1.22
   ATP + nicotinamide ribonucleoside -> ADP + H+ + nicotinamide D-ribonucleotide  (cytosol)
   Genes: NMRK2 or NMRK1

16. MAR04262, EC 2.4.2.12
   nicotinamide D-ribonucleotide + PPi <-> H+ + nicotinamide + PRPP  (cytosol)
   Genes: NAMPT
   Evidence: PMID 12555668, 1443581, 14612543, 4344987, 6176238

17. MAR07676, EC 2.1.1.1
   nicotinamide + SAM -> 1-methylnicotinamide + SAH  (cytosol)
   Genes: NNMT

18. MAR04251, EC 2.4.2.19
   2 H+ + PRPP + quinolinate -> CO2 + nicotinate ribonucleotide + PPi  (cytosol)
   Genes: QPRT
   Evidence: PMID 17868694

19. MAR04264, EC 3.1.3.5
   H2O + nicotinamide D-ribonucleotide -> nicotinamide ribonucleoside + Pi  (cytosol)
   Genes: ACP3 or NT5C2 or NT5C1A or NT5C3A or NT5C or NT5E or NT5C3B or NT5C1B or NT5M or NT5C1B-RDH14 Closed in the default model.

20. Nicotinamide-Nucleotide Adenylyltransferase, EC 2.7.4.6
   ATP + H+ + nicotinamide D-ribonucleotide -> NAD+ + PPi  (cytosol)
   Genes: NMNAT2 or NMNAT3

21. MAR04267, EC 2.7.7.1
   ATP + H+ + nicotinamide D-ribonucleotide -> NAD+ + PPi  (mitochondria)
   Genes: NMNAT2 or NMNAT3 or NMNAT1 Closed in the default model.

22. MAR04269, EC 2.7.1.23
   ATP + NAD+ -> ADP + H+ + NADP+  (cytosol)
   Genes: NADK or NADK2
   Evidence: PMID 11594753

23. MAR04270, EC 3.1.3.2
   H2O + NADP+ -> NAD+ + Pi  (cytosol)
   Genes: ACP3 or ACP5 or ACP4 or ACP1 or PXYLP1 or ACP6 or ACP7 Closed in the default model.

24. MAR04276, EC 2.7.7.1
   ATP + H+ + nicotinate ribonucleotide <-> deamido-NAD + PPi  (nucleus)
   Genes: NMNAT1

25. MAR04278, EC 6.3.5.1
   ATP + deamido-NAD + NH3 -> AMP + NAD+ + PPi  (nucleus)
   Genes: NADSYN1

26. MAR07142, EC 3.2.2.5
   H2O + NAD+ -> ADP-ribose + H+ + nicotinamide  (extracellular)
   Genes: CD38 or BST1 Closed in the default model.

27. MAR07143, EC 3.2.2.5
   H2O + NAD+ -> ADP-ribose + H+ + nicotinamide  (cytosol)
   Genes: CD38 or BST1 Closed in the default model.

28. MAR07623, EC 2.4.2.31
   [protein]-L-arginine + NAD+ -> [protein]-omega-N-(ADP-D-ribosyl)-L-arginine + H+ + nicotinamide  (cytosol)
   Genes: SIRT6 or ART4 or ART1 or ART3 or ART5

29. MAR07625, EC 2.4.2.31
   [protein]-L-arginine + H2O + NAD+ -> [protein] + H+ + N(omega)-(ADP-D-ribosyl)-L-arginine + nicotinamide  (cytosol)
   Genes: SIRT6 or ART4 or ART1 or ART3 or ART5

30. MAR07627, EC 3.2.2.5
   H2O + NADP+ -> ADP-ribose-2-phosphate + H+ + nicotinamide  (cytosol)
   Genes: CD38 or BST1 Closed in the default model.

31. MAR08788, EC 3.2.2.5
   H2O + NADP+ -> ADP-ribose-2-phosphate + H+ + nicotinamide  (extracellular)
   Genes: CD38 or BST1

32. MAR08790, EC 2.7.7.1
   ATP + H+ + nicotinamide D-ribonucleotide -> NAD+ + PPi  (nucleus)
   Genes: NMNAT1